One subsystem of output_pathwaytools_ec042 (PaulineGHG/aucomana), a genome-scale metabolic model of an organism or community that the file does not name: 3 reactions and 3 genes.

1. methylisocitrate lyase
   (2R,3S)-2-methylisocitrate ⇌ succinate + pyruvate  (cytosol)
   Genes: EC042_0367

2. propionate--coA ligase
   coenzyme A + propanoate + ATP → propanoyl-CoA + diphosphate + AMP  (cytosol)
   Genes: EC042_0371

3. 2-methylcitrate synthase
   propanoyl-CoA + H2O + oxaloacetate ⇌ (2S,3S)-2-methylcitrate + coenzyme A + H+  (cytosol)
   Genes: EC042_0369

Genes: EC042_0369, EC042_0367, EC042_0371

Subsystem: 2-methylcitrate cycle II